# Biosynthesis of secondary metabolites - Staphylococcus aureus subsp. aureus TW20 (MRSA) (part 1 of 2)
KEGG pathway suw01110
Organism: Staphylococcus aureus subsp. aureus TW20 (MRSA) (Prokaryotes > Bacteria > Bacilli > Staphylococcus)
The steps and any description are KEGG's general ones. This genome's genes are matched to them by orthology.
Class: Pathway map

## Riboflavin biosynthesis, plants and bacteria, GTP => riboflavin/FMN/FAD (module M00125, complete in this genome)
1) GTP <=> 2,5-Diamino-6-(5-phospho-D-ribosylamino)pyrimidin-4(3H)-one. GTP + 4 H2O <=> Formate + 2,5-Diamino-6-(5-phospho-D-ribosylamino)pyrimidin-4(3H)-one + 2 Orthophosphate (R00425, EC 3.5.4.25). Catalysed by 3,4-dihydroxy 2-butanone 4-phosphate synthase / GTP cyclohydrolase II: ribA (SATW20_17590).
2) 2,5-Diamino-6-(5-phospho-D-ribosylamino)pyrimidin-4(3H)-one <=> 5-Amino-6-(5'-phosphoribosylamino)uracil. 2,5-Diamino-6-(5-phospho-D-ribosylamino)pyrimidin-4(3H)-one + H2O <=> 5-Amino-6-(5'-phosphoribosylamino)uracil + Ammonia (R03459, EC 3.5.4.26). Catalysed by diaminohydroxyphosphoribosylaminopyrimidine deaminase / 5-amino-6-(5-phosphoribosylamino)uracil reductase: ribD (SATW20_17610).
3) 5-Amino-6-(5'-phosphoribosylamino)uracil <=> 5-Amino-6-(5'-phospho-D-ribitylamino)uracil. 5-Amino-6-(5'-phospho-D-ribitylamino)uracil + NADP+ <=> 5-Amino-6-(5'-phosphoribosylamino)uracil + NADPH + H+ (R03458, EC 1.1.1.193). Catalysed by diaminohydroxyphosphoribosylaminopyrimidine deaminase / 5-amino-6-(5-phosphoribosylamino)uracil reductase: ribD.
4) 5-Amino-6-(5'-phospho-D-ribitylamino)uracil <=> 5-Amino-6-(1-D-ribitylamino)uracil. 5-Amino-6-(5'-phospho-D-ribitylamino)uracil + H2O <=> 5-Amino-6-(1-D-ribitylamino)uracil + Orthophosphate (R07280, EC 3.1.3.104). Catalysed by 5-amino-6-(5-phospho-D-ribitylamino)uracil phosphatase: SATW20_09710.
5) New starting compound: D-Ribulose 5-phosphate <=> L-3,4-Dihydroxybutan-2-one 4-phosphate. D-Ribulose 5-phosphate <=> L-3,4-Dihydroxybutan-2-one 4-phosphate + Formate (R07281, EC 4.1.99.12). Catalysed by 3,4-dihydroxy 2-butanone 4-phosphate synthase / GTP cyclohydrolase II: ribA.
6) 5-Amino-6-(1-D-ribitylamino)uracil + L-3,4-Dihydroxybutan-2-one 4-phosphate <=> 6,7-Dimethyl-8-(D-ribityl)lumazine. 5-Amino-6-(1-D-ribitylamino)uracil + L-3,4-Dihydroxybutan-2-one 4-phosphate <=> 6,7-Dimethyl-8-(D-ribityl)lumazine + 2 H2O + Orthophosphate (R04457, EC 2.5.1.78). Catalysed by 6,7-dimethyl-8-ribityllumazine synthase: ribH (SATW20_17580).
7) 6,7-Dimethyl-8-(D-ribityl)lumazine <=> Riboflavin. 2 6,7-Dimethyl-8-(D-ribityl)lumazine <=> Riboflavin + 5-Amino-6-(1-D-ribitylamino)uracil (R00066, EC 2.5.1.9). Catalysed by riboflavin synthase: ribE (SATW20_17600).
8) Riboflavin <=> FMN. ATP + Riboflavin <=> ADP + FMN (R00549, EC 2.7.1.26). Catalysed by riboflavin kinase / FMN adenylyltransferase: SATW20_12660.
9) FMN <=> FAD. ATP + FMN <=> Diphosphate + FAD (R00161, EC 2.7.7.2). Catalysed by riboflavin kinase / FMN adenylyltransferase: SATW20_12660.

## Menaquinone biosynthesis, chorismate (+ polyprenyl-PP) => menaquinol (module M00116, complete in this genome)
1) Chorismate <=> Isochorismate (R01717, EC 5.4.4.2). Catalysed by menaquinone-specific isochorismate synthase: SATW20_10390.
2) Isochorismate <=> 2-Succinyl-5-enolpyruvyl-6-hydroxy-3-cyclohexene-1-carboxylate. Isochorismate + 2-Oxoglutarate <=> 2-Succinyl-5-enolpyruvyl-6-hydroxy-3-cyclohexene-1-carboxylate + CO2 (R08165, EC 2.2.1.9). Catalysed by 2-succinyl-5-enolpyruvyl-6-hydroxy-3-cyclohexene-1-carboxylate synthase: SATW20_10400.
3) 2-Succinyl-5-enolpyruvyl-6-hydroxy-3-cyclohexene-1-carboxylate <=> (1R,6R)-6-Hydroxy-2-succinylcyclohexa-2,4-diene-1-carboxylate. 2-Succinyl-5-enolpyruvyl-6-hydroxy-3-cyclohexene-1-carboxylate <=> (1R,6R)-6-Hydroxy-2-succinylcyclohexa-2,4-diene-1-carboxylate + Pyruvate (R08166, EC 4.2.99.20). Catalysed by 2-succinyl-6-hydroxy-2,4-cyclohexadiene-1-carboxylate synthase: SATW20_10410.
4) (1R,6R)-6-Hydroxy-2-succinylcyclohexa-2,4-diene-1-carboxylate <=> 2-Succinylbenzoate. 2-Succinylbenzoate + H2O <=> (1R,6R)-6-Hydroxy-2-succinylcyclohexa-2,4-diene-1-carboxylate (R04031, EC 4.2.1.113). Catalysed by o-succinylbenzoate synthase: SATW20_17850.
5) 2-Succinylbenzoate <=> 2-Succinylbenzoyl-CoA. ATP + 2-Succinylbenzoate + CoA <=> AMP + Diphosphate + 2-Succinylbenzoyl-CoA (R04030, EC 6.2.1.26). Catalysed by o-succinylbenzoate---CoA ligase: SATW20_17860.
6) 2-Succinylbenzoyl-CoA <=> 1,4-Dihydroxy-2-naphthoyl-CoA. 2-Succinylbenzoyl-CoA <=> 1,4-Dihydroxy-2-naphthoyl-CoA + H2O (R07263, EC 4.1.3.36). Catalysed by naphthoate synthase: menB (SATW20_10420).
7) 1,4-Dihydroxy-2-naphthoyl-CoA <=> 1,4-Dihydroxy-2-naphthoate. 1,4-Dihydroxy-2-naphthoyl-CoA + H2O <=> 1,4-Dihydroxy-2-naphthoate + CoA (R07262, EC 3.1.2.28). Catalysed by 1,4-dihydroxy-2-naphthoyl-CoA hydrolase: SATW20_09440.
8) 1,4-Dihydroxy-2-naphthoate + all-trans-Polyprenyl diphosphate <=> Demethylmenaquinol. all-trans-Polyprenyl diphosphate + 1,4-Dihydroxy-2-naphthoate <=> Demethylmenaquinol + Diphosphate + CO2 (R10757, EC 2.5.1.74). Catalysed by 1,4-dihydroxy-2-naphthoate polyprenyltransferase: SATW20_10380.
9) Demethylmenaquinol <=> Menaquinol. Demethylmenaquinol + S-Adenosyl-L-methionine <=> Menaquinol + S-Adenosyl-L-homocysteine (R09736, EC 2.1.1.163). Catalysed by demethylmenaquinone methyltransferase / 2-methoxy-6-polyprenyl-1,4-benzoquinol methylase: menH (SATW20_14680).

## Shikimate pathway, phosphoenolpyruvate + erythrose-4P => chorismate (module M00022, complete in this genome)
1) Phosphoenolpyruvate + D-Erythrose 4-phosphate <=> 2-Dehydro-3-deoxy-D-arabino-heptonate 7-phosphate. Phosphoenolpyruvate + D-Erythrose 4-phosphate + H2O <=> 2-Dehydro-3-deoxy-D-arabino-heptonate 7-phosphate + Orthophosphate (R01826, EC 2.5.1.54). Catalysed by 3-deoxy-7-phosphoheptulonate synthase / chorismate mutase: SATW20_17270.
2) 2-Dehydro-3-deoxy-D-arabino-heptonate 7-phosphate <=> 3-Dehydroquinate. 2-Dehydro-3-deoxy-D-arabino-heptonate 7-phosphate <=> 3-Dehydroquinate + Orthophosphate (R03083, EC 4.2.3.4). Catalysed by 3-dehydroquinate synthase: aroB (SATW20_14640).
3) 3-Dehydroquinate <=> 3-Dehydroshikimate. 3-Dehydroquinate <=> 3-Dehydroshikimate + H2O (R03084, EC 4.2.1.10). Catalysed by 3-dehydroquinate dehydratase I: SATW20_08780.
4) 3-Dehydroshikimate <=> Shikimate. Shikimate + NADP+ <=> 3-Dehydroshikimate + NADPH + H+ (R02413, EC 1.1.1.25). Catalysed by shikimate dehydrogenase: aroE (SATW20_15920).
5) Shikimate <=> Shikimate 3-phosphate. ATP + Shikimate <=> ADP + Shikimate 3-phosphate (R02412, EC 2.7.1.71). Catalysed by shikimate kinase: SATW20_15340.
6) Shikimate 3-phosphate <=> 5-O-(1-Carboxyvinyl)-3-phosphoshikimate. Phosphoenolpyruvate + Shikimate 3-phosphate <=> Orthophosphate + 5-O-(1-Carboxyvinyl)-3-phosphoshikimate (R03460, EC 2.5.1.19). Catalysed by 3-phosphoshikimate 1-carboxyvinyltransferase: aroA (SATW20_14630).
7) 5-O-(1-Carboxyvinyl)-3-phosphoshikimate <=> Chorismate. 5-O-(1-Carboxyvinyl)-3-phosphoshikimate <=> Chorismate + Orthophosphate (R01714, EC 4.2.3.5). Catalysed by chorismate synthase: aroC (SATW20_14650).

## Staphyloferrin B biosynthesis, L-serine => staphyloferrin B (module M00875, complete in this genome)
1) L-Serine <=> O-Phospho-L-serine. ATP + L-Serine <=> ADP + O-Phospho-L-serine (R12344, EC 2.7.1.225). Catalysed by L-serine kinase (ATP) / ParB family transcriptional regulator, heme-responsive regulator: sbnI (SATW20_01360).
2) O-Phospho-L-serine <=> N-[(2S)-2-Amino-2-carboxyethyl]-L-glutamate. O-Phospho-L-serine + L-Glutamate <=> N-[(2S)-2-Amino-2-carboxyethyl]-L-glutamate + Orthophosphate (R11705, EC 2.5.1.140). Catalysed by N-(2-amino-2-carboxyethyl)-L-glutamate synthase: sbnA (SATW20_01280).
3) N-[(2S)-2-Amino-2-carboxyethyl]-L-glutamate <=> L-2,3-Diaminopropanoate. N-[(2S)-2-Amino-2-carboxyethyl]-L-glutamate + NAD+ + H2O <=> 2-Oxoglutarate + L-2,3-Diaminopropanoate + NADH + H+ (R11655, EC 1.5.1.51). Catalysed by N-[(2S)-2-amino-2-carboxyethyl]-L-glutamate dehydrogenase: sbnB (SATW20_01290).
4) L-2,3-Diaminopropanoate + Citrate <=> 2-[(L-Alanin-3-ylcarbamoyl)methyl]-2-hydroxybutanedioate. ATP + L-2,3-Diaminopropanoate + Citrate <=> AMP + Diphosphate + 2-[(L-Alanin-3-ylcarbamoyl)methyl]-2-hydroxybutanedioate (R12308, EC 6.3.2.54). Catalysed by L-2,3-diaminopropanoate---citrate ligase: sbnE (SATW20_01320).
5) 2-[(L-Alanin-3-ylcarbamoyl)methyl]-2-hydroxybutanedioate <=> 2-[(2-Aminoethylcarbamoyl)methyl]-2-hydroxybutanedioate. 2-[(L-Alanin-3-ylcarbamoyl)methyl]-2-hydroxybutanedioate <=> 2-[(2-Aminoethylcarbamoyl)methyl]-2-hydroxybutanedioate + CO2 (R12309, EC 4.1.1.117). Catalysed by 2-[(L-alanin-3-ylcarbamoyl)methyl]-2-hydroxybutanedioate decarboxylase: sbnH (SATW20_01350).
6) 2-[(2-Aminoethylcarbamoyl)methyl]-2-hydroxybutanedioate <=> 2-[(L-Alanin-3-ylcarbamoyl)methyl]-3-(2-aminoethylcarbamoyl)-2-hydroxypropanoate. ATP + 2-[(2-Aminoethylcarbamoyl)methyl]-2-hydroxybutanedioate + L-2,3-Diaminopropanoate <=> AMP + Diphosphate + 2-[(L-Alanin-3-ylcarbamoyl)methyl]-3-(2-aminoethylcarbamoyl)-2-hydroxypropanoate (R12311, EC 6.3.2.55). Catalysed by 2-[(L-alanin-3-ylcarbamoyl)methyl]-3-(2-aminoethylcarbamoyl)-2-hydroxypropanoate/diaminobutyryl-citryl-ethanolamine synthase: sbnF (SATW20_01330).
7) 2-[(L-Alanin-3-ylcarbamoyl)methyl]-3-(2-aminoethylcarbamoyl)-2-hydroxypropanoate <=> Staphyloferrin B. ATP + 2-[(L-Alanin-3-ylcarbamoyl)methyl]-3-(2-aminoethylcarbamoyl)-2-hydroxypropanoate + 2-Oxoglutarate <=> AMP + Diphosphate + Staphyloferrin B (R12312, EC 6.3.2.56). Catalysed by staphyloferrin B/achromobactin synthase: sbnC (SATW20_01300).

## Tryptophan biosynthesis, chorismate => tryptophan (module M00023, complete in this genome)
1) Chorismate <=> Anthranilate. Chorismate + Ammonia <=> Anthranilate + Pyruvate + H2O (R00985, EC 4.1.3.27). Catalysed by anthranilate synthase component I: trpE (SATW20_13670); anthranilate synthase component II: trpG (SATW20_13680). Alternatively: Chorismate + L-Glutamine <=> Anthranilate + Pyruvate + L-Glutamate (R00986, EC 4.1.3.27). Catalysed by anthranilate synthase component I: trpE; anthranilate synthase component II: trpG.
2) Anthranilate <=> N-(5-Phospho-D-ribosyl)anthranilate. N-(5-Phospho-D-ribosyl)anthranilate + Diphosphate <=> Anthranilate + 5-Phospho-alpha-D-ribose 1-diphosphate (R01073, EC 2.4.2.18). Catalysed by anthranilate phosphoribosyltransferase: trpD (SATW20_13690).
3) N-(5-Phospho-D-ribosyl)anthranilate <=> 1-(2-Carboxyphenylamino)-1-deoxy-D-ribulose 5-phosphate (R03509, EC 5.3.1.24). Catalysed by phosphoribosylanthranilate isomerase: trpF (SATW20_13710).
4) 1-(2-Carboxyphenylamino)-1-deoxy-D-ribulose 5-phosphate <=> Indoleglycerol phosphate. 1-(2-Carboxyphenylamino)-1-deoxy-D-ribulose 5-phosphate <=> Indoleglycerol phosphate + CO2 + H2O (R03508, EC 4.1.1.48). Catalysed by indole-3-glycerol phosphate synthase: trpC (SATW20_13700).
5) Indoleglycerol phosphate <=> L-Tryptophan. L-Serine + Indoleglycerol phosphate <=> L-Tryptophan + D-Glyceraldehyde 3-phosphate + H2O (R02722, EC 4.2.1.20). Catalysed by tryptophan synthase alpha chain: trpA (SATW20_13730); tryptophan synthase beta chain: trpB (SATW20_13720).

## Threonine biosynthesis, aspartate => homoserine => threonine (module M00018, complete in this genome)
1) L-Aspartate <=> 4-Phospho-L-aspartate. ATP + L-Aspartate <=> ADP + 4-Phospho-L-aspartate (R00480, EC 2.7.2.4). Catalysed by aspartate kinase: SATW20_13290, lysC (SATW20_13920).
2) 4-Phospho-L-aspartate <=> L-Aspartate 4-semialdehyde. L-Aspartate 4-semialdehyde + Orthophosphate + NADP+ <=> 4-Phospho-L-aspartate + NADPH + H+ (R02291, EC 1.2.1.11). Catalysed by aspartate-semialdehyde dehydrogenase: asd (SATW20_13930).
3) L-Aspartate 4-semialdehyde <=> L-Homoserine. L-Homoserine + NAD+ <=> L-Aspartate 4-semialdehyde + NADH + H+ (R01773, EC 1.1.1.3). Catalysed by homoserine dehydrogenase: SATW20_13300. Alternatively: L-Homoserine + NADP+ <=> L-Aspartate 4-semialdehyde + NADPH + H+ (R01775, EC 1.1.1.3). Catalysed by homoserine dehydrogenase: SATW20_13300.
4) L-Homoserine <=> O-Phospho-L-homoserine. ATP + L-Homoserine <=> ADP + O-Phospho-L-homoserine (R01771, EC 2.7.1.39). Catalysed by homoserine kinase: thrB (SATW20_13320).
5) O-Phospho-L-homoserine <=> L-Threonine. O-Phospho-L-homoserine + H2O <=> L-Threonine + Orthophosphate (R01466, EC 4.2.3.1). Catalysed by threonine synthase: thrC (SATW20_13310).

## Pantothenate biosynthesis, valine/L-aspartate => pantothenate (module M00119, complete in this genome)
1) L-Valine <=> 3-Methyl-2-oxobutanoic acid. L-Valine + 2-Oxoglutarate <=> 3-Methyl-2-oxobutanoic acid + L-Glutamate (R01214, EC 2.6.1.42). Catalysed by branched-chain amino acid aminotransferase: SATW20_06240.
2) 3-Methyl-2-oxobutanoic acid <=> 2-Dehydropantoate. 5,10-Methylenetetrahydrofolate + 3-Methyl-2-oxobutanoic acid + H2O <=> Tetrahydrofolate + 2-Dehydropantoate (R01226, EC 2.1.2.11). Catalysed by 3-methyl-2-oxobutanoate hydroxymethyltransferase: panB (SATW20_27380).
3) 2-Dehydropantoate <=> (R)-Pantoate. (R)-Pantoate + NADP+ <=> 2-Dehydropantoate + NADPH + H+ (R02472, EC 1.1.1.169). Catalysed by 2-dehydropantoate 2-reductase: SATW20_25720, SATW20_27390.
4) New starting compound: L-Aspartate <=> beta-Alanine. L-Aspartate <=> beta-Alanine + CO2 (R00489, EC 4.1.1.11). Catalysed by aspartate 1-decarboxylase: panD (SATW20_27360).
5) (R)-Pantoate + beta-Alanine <=> Pantothenate. ATP + (R)-Pantoate + beta-Alanine <=> AMP + Diphosphate + Pantothenate (R02473, EC 6.3.2.1). Catalysed by pantoate--beta-alanine ligase: panC (SATW20_27370).

## Staphyloxanthin biosynthesis, bacteria, farnesyl-PP => staphyloxanthin (module M01038, complete in this genome)
1) trans,trans-Farnesyl diphosphate <=> Presqualene diphosphate. 2 trans,trans-Farnesyl diphosphate <=> Diphosphate + Presqualene diphosphate (R00702, EC 2.5.1.96). Catalysed by 4,4'-diapophytoene synthase: crtM (SATW20_26840).
2) Presqualene diphosphate <=> 4,4'-Diapophytoene. Presqualene diphosphate <=> 4,4'-Diapophytoene + Diphosphate (R09793, EC 2.5.1.96). Catalysed by 4,4'-diapophytoene synthase: crtM.
3) 4,4'-Diapophytoene <=> 4,4'-Diaponeurosporene. 4,4'-Diapophytoene + 3 FAD <=> 4,4'-Diaponeurosporene + 3 FADH2 (R07653, EC 1.3.8.2). Catalysed by 4,4'-diapophytoene desaturase: crtN (SATW20_26830).
4) 4,4'-Diaponeurosporene => 4,4'-Diaponeurosporen-4-al. 4,4'-Diaponeurosporene + 2 Reduced acceptor + 2 Oxygen <=> 4,4'-Diaponeurosporen-4-al + 2 Acceptor + 3 H2O (R09727, EC 1.14.99.44). Catalysed by diapolycopene oxygenase: SATW20_26860.
5) 4,4'-Diaponeurosporen-4-al => 4,4'-Diaponeurosporenic acid. 4,4'-Diaponeurosporen-4-al + Reduced acceptor + Oxygen <=> 4,4'-Diaponeurosporenic acid + Acceptor + H2O (R09728, EC 1.2.99.-). Catalysed by 4,4'-diapolycopenoate synthase / 4,4'-diaponeurosporenal dehydrogenase: SATW20_19150; diapolycopene oxygenase: SATW20_26860.
6) 4,4'-Diaponeurosporenic acid <=> Glucosyl-4,4'-diaponeurosporenoate (R07655, EC 2.4.1.-). Catalysed by 4,4'-diaponeurosporenoate glycosyltransferase: SATW20_26850.
7) Glucosyl-4,4'-diaponeurosporenoate <=> Staphyloxanthin (R07656, EC 2.3.1.-). Catalysed by glycosyl-4,4'-diaponeurosporenoate acyltransferase: SATW20_26870.

## Leucine biosynthesis, 2-oxoisovalerate => 2-oxoisocaproate (module M00432, complete in this genome)
1) 3-Methyl-2-oxobutanoic acid + Acetyl-CoA <=> alpha-Isopropylmalate. alpha-Isopropylmalate + CoA <=> Acetyl-CoA + 3-Methyl-2-oxobutanoic acid + H2O (R01213, EC 2.3.3.13). Catalysed by 2-isopropylmalate synthase: SATW20_09760, leuA (SATW20_21970).
2) alpha-Isopropylmalate <=> (2R,3S)-3-Isopropylmalate. alpha-Isopropylmalate <=> 2-Isopropylmaleate + H2O (R03968, EC 4.2.1.33). Catalysed by 3-isopropylmalate/(R)-2-methylmalate dehydratase large subunit: leuC (SATW20_21990); 3-isopropylmalate/(R)-2-methylmalate dehydratase small subunit: leuD (SATW20_22000). Then: (2R,3S)-3-Isopropylmalate <=> 2-Isopropylmaleate + H2O (R04001, EC 4.2.1.33). Catalysed by 3-isopropylmalate/(R)-2-methylmalate dehydratase large subunit: leuC; 3-isopropylmalate/(R)-2-methylmalate dehydratase small subunit: leuD.
3) (2R,3S)-3-Isopropylmalate => 4-Methyl-2-oxopentanoate. (2R,3S)-3-Isopropylmalate + NAD+ <=> (2S)-2-Isopropyl-3-oxosuccinate + NADH + H+ (R04426, EC 1.1.1.85). Catalysed by 3-isopropylmalate dehydrogenase: leuB (SATW20_21980). Then: 4-Methyl-2-oxopentanoate + CO2 <=> (2S)-2-Isopropyl-3-oxosuccinate (R01652). Non-enzymatic.

## C10-C20 isoprenoid biosynthesis, bacteria (module M00364, complete in this genome)
1) Dimethylallyl diphosphate + Isopentenyl diphosphate <=> Geranyl diphosphate. Dimethylallyl diphosphate + Isopentenyl diphosphate <=> Diphosphate + Geranyl diphosphate (R01658, EC 2.5.1.1). Catalysed by geranylgeranyl diphosphate synthase, type II: SATW20_15180.
2) Geranyl diphosphate + Isopentenyl diphosphate <=> trans,trans-Farnesyl diphosphate. Geranyl diphosphate + Isopentenyl diphosphate <=> Diphosphate + trans,trans-Farnesyl diphosphate (R02003, EC 2.5.1.10). Catalysed by geranylgeranyl diphosphate synthase, type II: SATW20_15180.
3) trans,trans-Farnesyl diphosphate + Isopentenyl diphosphate <=> Geranylgeranyl diphosphate. trans,trans-Farnesyl diphosphate + Isopentenyl diphosphate <=> Diphosphate + Geranylgeranyl diphosphate (R02061, EC 2.5.1.29). Catalysed by geranylgeranyl diphosphate synthase, type II: SATW20_15180.

## Staphyloferrin A biosynthesis, L-ornithine => staphyloferrin A (module M00876, complete in this genome)
1) L-Ornithine <=> D-Ornithine (R00672, EC 5.1.1.12). Catalysed by ornithine racemase: SATW20_23130.
2) D-Ornithine + Citrate <=> N5-Citryl-D-ornithine. D-Ornithine + Citrate + ATP <=> N5-Citryl-D-ornithine + AMP + Diphosphate (R12353, EC 6.3.2.58). Catalysed by D-ornithine---citrate ligase: SATW20_23160.
3) N5-Citryl-D-ornithine + Citrate <=> Staphyloferrin A. N5-Citryl-D-ornithine + Citrate + ATP <=> Staphyloferrin A + AMP + Diphosphate (R12354, EC 6.3.2.57). Catalysed by staphyloferrin A synthase: SATW20_23140.

## Cysteine biosynthesis, serine => cysteine (module M00021, complete in this genome)
1) L-Serine <=> O-Acetyl-L-serine. L-Serine + Acetyl-CoA <=> O-Acetyl-L-serine + CoA (R00586, EC 2.3.1.30). Catalysed by serine O-acetyltransferase: cysE (SATW20_05980).
2) O-Acetyl-L-serine + Hydrogen sulfide <=> L-Cysteine. O-Acetyl-L-serine + Hydrogen sulfide <=> L-Cysteine + Acetate (R00897, EC 2.5.1.47). Catalysed by cysteine synthase: SATW20_05810.

## Valine/isoleucine biosynthesis, pyruvate => valine / 2-oxobutanoate => isoleucine (module M00019, partly present)
1) Pyruvate <=> (S)-2-Acetolactate. (S)-2-Acetolactate + CO2 <=> 2 Pyruvate (R00226, EC 2.2.1.6). Catalysed by acetolactate synthase I/II/III large subunit: ilvB (SATW20_21940), SATW20_23450.
2) (S)-2-Acetolactate <=> 3-Hydroxy-3-methyl-2-oxobutanoic acid (R05071, EC 1.1.1.86). Catalysed by ketol-acid reductoisomerase: ilvC (SATW20_21960).
3) 3-Hydroxy-3-methyl-2-oxobutanoic acid <=> (R)-2,3-Dihydroxy-3-methylbutanoate. (R)-2,3-Dihydroxy-3-methylbutanoate + NADP+ <=> 3-Hydroxy-3-methyl-2-oxobutanoic acid + NADPH + H+ (R04440, EC 1.1.1.86). Catalysed by ketol-acid reductoisomerase: ilvC.
- Alternative to steps 2-3: (S)-2-Acetolactate => (R)-2,3-Dihydroxy-3-methylbutanoate. (R)-2,3-Dihydroxy-3-methylbutanoate + NADP+ <=> (S)-2-Acetolactate + NADPH + H+ (R04439, EC 1.1.1.86). Catalysed by ketol-acid reductoisomerase: ilvC.
4) (R)-2,3-Dihydroxy-3-methylbutanoate <=> 3-Methyl-2-oxobutanoic acid. (R)-2,3-Dihydroxy-3-methylbutanoate <=> 3-Methyl-2-oxobutanoic acid + H2O (R04441, EC 4.2.1.9). Catalysed by dihydroxy-acid dehydratase: ilvD (SATW20_21930).
5) 3-Methyl-2-oxobutanoic acid <=> L-Valine. Reaction R01214 (SATW20_06240), as in step 1 of module M00119.
6) New starting compound: 2-Oxobutanoate <=> (S)-2-Aceto-2-hydroxybutanoate. Pyruvate + 2-Oxobutanoate <=> (S)-2-Aceto-2-hydroxybutanoate + CO2 (R08648, EC 2.2.1.6). Catalysed by acetolactate synthase I/II/III large subunit: ilvB, SATW20_23450.
7) (S)-2-Aceto-2-hydroxybutanoate <=> (R)-3-Hydroxy-3-methyl-2-oxopentanoate (R05069, EC 1.1.1.86). Catalysed by ketol-acid reductoisomerase: ilvC.
8) (R)-3-Hydroxy-3-methyl-2-oxopentanoate <=> (R)-2,3-Dihydroxy-3-methylpentanoate. (R)-2,3-Dihydroxy-3-methylpentanoate + NADP+ <=> (R)-3-Hydroxy-3-methyl-2-oxopentanoate + NADPH + H+ (R05068, EC 1.1.1.86). Catalysed by ketol-acid reductoisomerase: ilvC.
9) (R)-2,3-Dihydroxy-3-methylpentanoate <=> (S)-3-Methyl-2-oxopentanoic acid. (R)-2,3-Dihydroxy-3-methylpentanoate <=> (S)-3-Methyl-2-oxopentanoic acid + H2O (R05070, EC 4.2.1.9). Catalysed by dihydroxy-acid dehydratase: ilvD.
10) (S)-3-Methyl-2-oxopentanoic acid <=> L-Isoleucine. L-Isoleucine + 2-Oxoglutarate <=> (S)-3-Methyl-2-oxopentanoic acid + L-Glutamate (R02199, EC 2.6.1.42). Catalysed by branched-chain amino acid aminotransferase: SATW20_06240.

## Histidine biosynthesis, PRPP => histidine (module M00026, partly present)
1) 5-Phospho-alpha-D-ribose 1-diphosphate <=> 1-(5-Phospho-D-ribosyl)-ATP. 1-(5-Phospho-D-ribosyl)-ATP + Diphosphate <=> ATP + 5-Phospho-alpha-D-ribose 1-diphosphate (R01071, EC 2.4.2.17). Catalysed by ATP phosphoribosyltransferase: hisG (SATW20_28160).
2) 1-(5-Phospho-D-ribosyl)-ATP <=> Phosphoribosyl-AMP. 1-(5-Phospho-D-ribosyl)-ATP + H2O <=> Phosphoribosyl-AMP + Diphosphate (R04035, EC 3.6.1.31). Catalysed by phosphoribosyl-AMP cyclohydrolase / phosphoribosyl-ATP pyrophosphohydrolase: hisIE (SATW20_28090).
3) Phosphoribosyl-AMP <=> 5-(5-Phospho-D-ribosylaminoformimino)-1-(5-phosphoribosyl)-imidazole-4-carboxamide. Phosphoribosyl-AMP + H2O <=> 5-(5-Phospho-D-ribosylaminoformimino)-1-(5-phosphoribosyl)-imidazole-4-carboxamide (R04037, EC 3.5.4.19). Catalysed by phosphoribosyl-AMP cyclohydrolase / phosphoribosyl-ATP pyrophosphohydrolase: hisIE.
4) 5-(5-Phospho-D-ribosylaminoformimino)-1-(5-phosphoribosyl)-imidazole-4-carboxamide <=> N-(5'-Phospho-D-1'-ribulosylformimino)-5-amino-1-(5''-phospho-D-ribosyl)-4-imidazolecarboxamide (R04640, EC 5.3.1.16). Catalysed by phosphoribosylformimino-5-aminoimidazole carboxamide ribotide isomerase: hisA (SATW20_28110).
5) N-(5'-Phospho-D-1'-ribulosylformimino)-5-amino-1-(5''-phospho-D-ribosyl)-4-imidazolecarboxamide <=> D-erythro-1-(Imidazol-4-yl)glycerol 3-phosphate. N-(5'-Phospho-D-1'-ribulosylformimino)-5-amino-1-(5''-phospho-D-ribosyl)-4-imidazolecarboxamide + L-Glutamine <=> D-erythro-1-(Imidazol-4-yl)glycerol 3-phosphate + 1-(5'-Phosphoribosyl)-5-amino-4-imidazolecarboxamide + L-Glutamate (R04558, EC 4.3.2.10). Catalysed by imidazole glycerol-phosphate synthase subunit HisF: hisF (SATW20_28100); imidazole glycerol-phosphate synthase subunit HisH: hisH (SATW20_28120).
6) D-erythro-1-(Imidazol-4-yl)glycerol 3-phosphate <=> 3-(Imidazol-4-yl)-2-oxopropyl phosphate. D-erythro-1-(Imidazol-4-yl)glycerol 3-phosphate <=> 3-(Imidazol-4-yl)-2-oxopropyl phosphate + H2O (R03457, EC 4.2.1.19). Catalysed by imidazoleglycerol-phosphate dehydratase: hisB (SATW20_28130).
7) 3-(Imidazol-4-yl)-2-oxopropyl phosphate <=> L-Histidinol phosphate. L-Histidinol phosphate + 2-Oxoglutarate <=> 3-(Imidazol-4-yl)-2-oxopropyl phosphate + L-Glutamate (R03243, EC 2.6.1.9). Catalysed by histidinol-phosphate aminotransferase: SATW20_07990, SATW20_28140.
8) L-Histidinol phosphate <=> L-Histidinol. Reaction R03013. No gene is listed for this step.
9) L-Histidinol <=> L-Histidinal. L-Histidinol + NAD+ <=> L-Histidinal + NADH + H+ (R03012, EC 1.1.1.23). Catalysed by histidinol dehydrogenase: hisD (SATW20_28150).
10) L-Histidinal <=> L-Histidine. L-Histidinal + H2O + NAD+ <=> L-Histidine + NADH + H+ (R01163, EC 1.1.1.23). Catalysed by histidinol dehydrogenase: hisD.

## Heme biosynthesis, plants and bacteria, glutamate => heme (module M00121, partly present)
1) L-Glutamate <=> L-Glutamyl-tRNA(Glu). Reaction R05578. No gene is listed for this step.
2) L-Glutamyl-tRNA(Glu) <=> (S)-4-Amino-5-oxopentanoate. L-Glutamyl-tRNA(Glu) + NADPH + H+ <=> (S)-4-Amino-5-oxopentanoate + tRNA(Glu) + NADP+ (R04109, EC 1.2.1.70). Catalysed by glutamyl-tRNA reductase: hemA (SATW20_16630).
3) (S)-4-Amino-5-oxopentanoate <=> 5-Aminolevulinate. 5-Aminolevulinate <=> (S)-4-Amino-5-oxopentanoate (R02272, EC 5.4.3.8). Catalysed by glutamate-1-semialdehyde 2,1-aminomutase: hemL (SATW20_16580), SATW20_18580.
4) 5-Aminolevulinate <=> Porphobilinogen. 2 5-Aminolevulinate <=> Porphobilinogen + 2 H2O (R00036, EC 4.2.1.24). Catalysed by porphobilinogen synthase: hemB (SATW20_16590).
5) Porphobilinogen <=> Hydroxymethylbilane. 4 Porphobilinogen + H2O <=> Hydroxymethylbilane + 4 Ammonia (R00084, EC 2.5.1.61). Catalysed by hydroxymethylbilane synthase: hemC (SATW20_16610).
6) Hydroxymethylbilane <=> Uroporphyrinogen III. Hydroxymethylbilane <=> Uroporphyrinogen III + H2O (R03165, EC 4.2.1.75). Catalysed by uroporphyrinogen-III synthase: hemD (SATW20_16600).
7) Uroporphyrinogen III <=> Coproporphyrinogen III. Uroporphyrinogen III <=> Coproporphyrinogen III + 4 CO2 (R03197, EC 4.1.1.37). Catalysed by uroporphyrinogen decarboxylase: hemE (SATW20_18280).
8) Coproporphyrinogen III <=> Protoporphyrinogen IX. Reaction R03220 or R06895. No gene is listed for this step.
9) Protoporphyrinogen IX <=> Protoporphyrin. Protoporphyrinogen IX + 3 Oxygen <=> Protoporphyrin + 3 Hydrogen peroxide (R03222, EC 1.3.3.4). Catalysed by protoporphyrinogen/coproporphyrinogen III oxidase: hemY (SATW20_18260).
10) Protoporphyrin <=> Heme. Protoporphyrin + Fe2+ <=> Heme + 2 H+ (R00310, EC 4.98.1.1). Catalysed by protoporphyrin/coproporphyrin ferrochelatase: hemH (SATW20_18270).

## Siroheme biosynthesis, glutamyl-tRNA => siroheme (module M00846, partly present)
1) L-Glutamyl-tRNA(Glu) <=> (S)-4-Amino-5-oxopentanoate. Reaction R04109 (hemA), as in step 2 of module M00121.
2) (S)-4-Amino-5-oxopentanoate <=> 5-Aminolevulinate. Reaction R02272 (hemL, SATW20_18580), as in step 3 of module M00121.
3) 5-Aminolevulinate <=> Porphobilinogen. Reaction R00036 (hemB), as in step 4 of module M00121.
4) Porphobilinogen <=> Hydroxymethylbilane. Reaction R00084 (hemC), as in step 5 of module M00121.
5) Hydroxymethylbilane <=> Uroporphyrinogen III. Reaction R03165 (hemD), as in step 6 of module M00121.
6) Uroporphyrinogen III <=> Precorrin 2. 2 S-Adenosyl-L-methionine + Uroporphyrinogen III <=> 2 S-Adenosyl-L-homocysteine + Precorrin 2 (R03194, EC 2.1.1.107). Catalysed by uroporphyrin-III C-methyltransferase: SATW20_25280.
7) Precorrin 2 <=> Sirohydrochlorin. Precorrin 2 + NAD+ <=> Sirohydrochlorin + NADH + H+ (R03947, EC 1.3.1.76). Catalysed by precorrin-2 dehydrogenase: SATW20_27570.
8) Sirohydrochlorin <=> Siroheme. Reaction R02864. No gene is listed for this step.

## Lysine biosynthesis, DAP aminotransferase pathway, aspartate => lysine (module M00527, partly present)
1) L-Aspartate <=> 4-Phospho-L-aspartate. Reaction R00480 (SATW20_13290, lysC), as in step 1 of module M00018.
2) 4-Phospho-L-aspartate <=> L-Aspartate 4-semialdehyde. Reaction R02291 (asd), as in step 2 of module M00018.
3) L-Aspartate 4-semialdehyde <=> (2S,4S)-4-Hydroxy-2,3,4,5-tetrahydrodipicolinate. L-Aspartate 4-semialdehyde + Pyruvate <=> (2S,4S)-4-Hydroxy-2,3,4,5-tetrahydrodipicolinate + H2O (R10147, EC 4.3.3.7). Catalysed by 4-hydroxy-tetrahydrodipicolinate synthase: dapA (SATW20_13940).
4) (2S,4S)-4-Hydroxy-2,3,4,5-tetrahydrodipicolinate <=> 2,3,4,5-Tetrahydrodipicolinate. 2,3,4,5-Tetrahydrodipicolinate + NAD+ + H2O <=> (2S,4S)-4-Hydroxy-2,3,4,5-tetrahydrodipicolinate + NADH + H+ (R04198, EC 1.17.1.8). Catalysed by 4-hydroxy-tetrahydrodipicolinate reductase: dapB (SATW20_13950). Alternatively: 2,3,4,5-Tetrahydrodipicolinate + NADP+ + H2O <=> (2S,4S)-4-Hydroxy-2,3,4,5-tetrahydrodipicolinate + NADPH + H+ (R04199, EC 1.17.1.8). Catalysed by 4-hydroxy-tetrahydrodipicolinate reductase: dapB.
5) 2,3,4,5-Tetrahydrodipicolinate <=> LL-2,6-Diaminoheptanedioate. Reaction R07613. No gene is listed for this step.
6) LL-2,6-Diaminoheptanedioate <=> meso-2,6-Diaminoheptanedioate. Reaction R02735. No gene is listed for this step.
7) meso-2,6-Diaminoheptanedioate <=> L-Lysine. meso-2,6-Diaminoheptanedioate <=> L-Lysine + CO2 (R00451, EC 4.1.1.20). Catalysed by diaminopimelate decarboxylase: lysA (SATW20_13990).

## C5 isoprenoid biosynthesis, mevalonate pathway (module M00095, partly present)
1) Acetyl-CoA <=> Acetoacetyl-CoA. 2 Acetyl-CoA <=> CoA + Acetoacetyl-CoA (R00238, EC 2.3.1.16, 2.3.1.9). Catalysed by acetyl-CoA C-acetyltransferase: thl (SATW20_04220), SATW20_06450; acetyl-CoA acyltransferase: fadA (SATW20_02320).
2) Acetoacetyl-CoA + Acetyl-CoA <=> (S)-3-Hydroxy-3-methylglutaryl-CoA. (S)-3-Hydroxy-3-methylglutaryl-CoA + CoA <=> Acetyl-CoA + H2O + Acetoacetyl-CoA (R01978, EC 2.3.3.10). Catalysed by hydroxymethylglutaryl-CoA synthase: mvaS (SATW20_26680).
3) (S)-3-Hydroxy-3-methylglutaryl-CoA <=> (R)-Mevalonate. Reaction R02082. No gene is listed for this step.
4) (R)-Mevalonate <=> (R)-5-Phosphomevalonate. ATP + (R)-Mevalonate <=> ADP + (R)-5-Phosphomevalonate (R02245, EC 2.7.1.36). Catalysed by mevalonate kinase: mvaK1 (SATW20_06590).
5) (R)-5-Phosphomevalonate <=> (R)-5-Diphosphomevalonate. ATP + (R)-5-Phosphomevalonate <=> ADP + (R)-5-Diphosphomevalonate (R03245, EC 2.7.4.2). Catalysed by phosphomevalonate kinase: mvaK2 (SATW20_06610).
6) (R)-5-Diphosphomevalonate <=> Isopentenyl diphosphate. ATP + (R)-5-Diphosphomevalonate <=> ADP + Orthophosphate + Isopentenyl diphosphate + CO2 (R01121, EC 4.1.1.33). Catalysed by diphosphomevalonate decarboxylase: mvaD (SATW20_06600).
7) Isopentenyl diphosphate <=> Dimethylallyl diphosphate (R01123, EC 5.3.3.2). Catalysed by isopentenyl-diphosphate Delta-isomerase: fni (SATW20_24770).

## Ornithine-ammonia cycle (module M00978, partly present)
1) Ammonia <=> L-Glutamine. ATP + L-Glutamate + Ammonia <=> ADP + Orthophosphate + L-Glutamine (R00253, EC 6.3.1.2). Catalysed by glutamine synthetase: glnA (SATW20_13020).
2) L-Glutamine <=> Carbamoyl phosphate. 2 ATP + L-Glutamine + HCO3- + H2O <=> 2 ADP + Orthophosphate + L-Glutamate + Carbamoyl phosphate (R00575, EC 6.3.5.5). Catalysed by carbamoyl-phosphate synthase large subunit: pyrAB (SATW20_11970); carbamoyl-phosphate synthase small subunit: pyrAA (SATW20_11960).
3) Carbamoyl phosphate <=> L-Citrulline. Carbamoyl phosphate + L-Ornithine <=> Orthophosphate + L-Citrulline (R01398, EC 2.1.3.3). Catalysed by ornithine carbamoyltransferase: otc (SATW20_11610), arcB (SATW20_27720).
4) L-Citrulline <=> N-(L-Arginino)succinate. ATP + L-Citrulline + L-Aspartate <=> AMP + Diphosphate + N-(L-Arginino)succinate (R01954, EC 6.3.4.5). Catalysed by argininosuccinate synthase: argG (SATW20_09610).
5) N-(L-Arginino)succinate <=> L-Arginine. N-(L-Arginino)succinate <=> Fumarate + L-Arginine (R01086, EC 4.3.2.1). Catalysed by argininosuccinate lyase: argH (SATW20_09600).
6) L-Arginine <=> CO2 + Ammonia. Reaction R13308. No gene is listed for this step.

## Phenylalanine biosynthesis, chorismate => phenylpyruvate => phenylalanine (module M00024, partly present)
1) Chorismate <=> Prephenate (R01715, EC 5.4.99.5). Catalysed by chorismate mutase: SATW20_16370; 3-deoxy-7-phosphoheptulonate synthase / chorismate mutase: SATW20_17270.
2) Prephenate <=> Phenylpyruvate. Prephenate <=> Phenylpyruvate + H2O + CO2 (R01373, EC 4.2.1.51). Catalysed by prephenate dehydratase: SATW20_19100.
3) Phenylpyruvate <=> L-Phenylalanine. L-Phenylalanine + 2-Oxoglutarate <=> Phenylpyruvate + L-Glutamate (R00694, EC 2.6.1.9). Catalysed by histidinol-phosphate aminotransferase: SATW20_07990, SATW20_28140.

## Further reactions
- 3-Oxo-OPC8-CoA <=> OPC6-CoA. OPC6-CoA + Acetyl-CoA <=> CoA + 3-Oxo-OPC8-CoA (R07891, EC 2.3.1.16). Catalysed by acetyl-CoA acyltransferase: fadA.
- 3-Oxo-OPC6-CoA <=> OPC4-CoA. OPC4-CoA + Acetyl-CoA <=> CoA + 3-Oxo-OPC6-CoA (R07895, EC 2.3.1.16). Catalysed by acetyl-CoA acyltransferase: fadA.
- 3-Oxo-OPC4-CoA <=> (+)-7-Isojasmonic acid CoA. (+)-7-Isojasmonic acid CoA + Acetyl-CoA <=> CoA + 3-Oxo-OPC4-CoA (R07899, EC 2.3.1.16). Catalysed by acetyl-CoA acyltransferase: fadA.
- (S)-3-Hydroxy-3-methylglutaryl-CoA <=> (R)-Mevalonate. (R)-Mevalonate + CoA + 2 NAD+ <=> (S)-3-Hydroxy-3-methylglutaryl-CoA + 2 NADH + 2 H+ (R02081, EC 1.1.1.88). Catalysed by hydroxymethylglutaryl-CoA reductase: mvaA (SATW20_26670).
- 2-Phosphoglycolate <=> Glycolate. 2-Phosphoglycolate + H2O <=> Glycolate + Orthophosphate (R01334, EC 3.1.3.18). Catalysed by phosphoglycolate phosphatase: SATW20_06250, SATW20_06420.
- Hydrogen peroxide <=> Oxygen. 2 Hydrogen peroxide <=> Oxygen + 2 H2O (R00009, EC 1.11.1.6). Catalysed by catalase: katA (SATW20_13360).
- Glycine <=> L-Serine. 5,10-Methylenetetrahydrofolate + Glycine + H2O <=> Tetrahydrofolate + L-Serine (R00945, EC 2.1.2.1). Catalysed by glycine hydroxymethyltransferase: glyA (SATW20_22510).
- Hydroxypyruvate <=> D-Glycerate. D-Glycerate + NAD+ <=> Hydroxypyruvate + NADH + H+ (R01388, EC 1.1.1.26). Catalysed by glyoxylate reductase: SATW20_09300.
- Glycine <=> Ammonia. Glycine + Tetrahydrofolate + NAD+ <=> 5,10-Methylenetetrahydrofolate + Ammonia + CO2 + NADH + H+ (R01221, EC 1.4.1.27). Catalysed by glycine cleavage system P protein (glycine dehydrogenase) subunit 1: SATW20_15320; glycine cleavage system P protein (glycine dehydrogenase) subunit 2: SATW20_15310; dihydrolipoyl dehydrogenase: pdhD (SATW20_10910), bfmBC (SATW20_15150); glycine cleavage system T protein (aminomethyltransferase): gcvT (SATW20_15330); glycine cleavage system H protein: gcvH (SATW20_08820).
- 2-Methoxy-6-all-trans-polyprenyl-1,4-benzoquinol <=> 5-Methoxy-2-methyl-3-(all-trans-polyprenyl)benzene-1,4-diol. S-Adenosyl-L-methionine + 2-Methoxy-6-all-trans-polyprenyl-1,4-benzoquinol <=> S-Adenosyl-L-homocysteine + 5-Methoxy-2-methyl-3-(all-trans-polyprenyl)benzene-1,4-diol (R09737, EC 2.1.1.201). Catalysed by demethylmenaquinone methyltransferase / 2-methoxy-6-polyprenyl-1,4-benzoquinol methylase: menH.
- D-Fructose 6-phosphate <=> D-Mannose 6-phosphate. D-Mannose 6-phosphate <=> D-Fructose 6-phosphate (R00772, EC 5.3.1.8). Catalysed by mannose-6-phosphate isomerase: SATW20_22810, pmi (SATW20_27800).
- 4-(Cytidine 5'-diphospho)-2-C-methyl-D-erythritol <=> 2-Phospho-4-(cytidine 5'-diphospho)-2-C-methyl-D-erythritol. 4-(Cytidine 5'-diphospho)-2-C-methyl-D-erythritol + ATP <=> 2-Phospho-4-(cytidine 5'-diphospho)-2-C-methyl-D-erythritol + ADP (R05634, EC 2.7.1.148). Catalysed by 4-diphosphocytidyl-2-C-methyl-D-erythritol kinase: ispE (SATW20_05630).
- Anthraniloyl-CoA <=> 2-Methylquinolin-4-ol. Anthraniloyl-CoA + 2 Malonyl-CoA <=> 2-Methylquinolin-4-ol + 3 CO2 + 3 CoA (R12049, EC 2.3.1.-). Catalysed by acyl carrier protein: acpP (SATW20_12260).
- Indoleglycerol phosphate <=> Indole. Indoleglycerol phosphate <=> Indole + D-Glyceraldehyde 3-phosphate (R02340, EC 4.2.1.20). Catalysed by tryptophan synthase alpha chain: trpA; tryptophan synthase beta chain: trpB.
- L-Methionine <=> S-Adenosyl-L-methionine. Orthophosphate + Diphosphate + S-Adenosyl-L-methionine <=> ATP + L-Methionine + H2O (R00177, EC 2.5.1.6). Catalysed by S-adenosylmethionine synthetase: SATW20_17790.
- Acetyl-CoA + Oxaloacetate <=> Citrate. Citrate + CoA <=> Acetyl-CoA + H2O + Oxaloacetate (R00351, EC 2.3.3.5). Catalysed by 2-methylcitrate synthase: citZ (SATW20_16850).
- Citrate <=> cis-Aconitate. Citrate <=> cis-Aconitate + H2O (R01325, EC 4.2.1.3). Catalysed by aconitate hydratase A / 2-methylisocitrate dehydratase: citB (SATW20_13510).
- cis-Aconitate <=> Isocitrate. Isocitrate <=> cis-Aconitate + H2O (R01900, EC 4.2.1.3). Catalysed by aconitate hydratase A / 2-methylisocitrate dehydratase: citB.
- Fe-coproporphyrin III <=> Heme. Fe-coproporphyrin III + 2 Hydrogen peroxide <=> Heme + 2 CO2 + 4 H2O (R11522, EC 1.3.98.5). Catalysed by hydrogen peroxide-dependent heme synthase: SATW20_06560.
- L-Arogenate <=> L-Phenylalanine. L-Arogenate <=> L-Phenylalanine + H2O + CO2 (R00691, EC 4.2.1.51). Catalysed by prephenate dehydratase: SATW20_19100.
- trans,trans-Farnesyl diphosphate <=> di-trans,poly-cis-Undecaprenyl diphosphate. trans,trans-Farnesyl diphosphate + 8 Isopentenyl diphosphate <=> di-trans,poly-cis-Undecaprenyl diphosphate + 8 Diphosphate (R06447, EC 2.5.1.31). Catalysed by undecaprenyl diphosphate synthase: uppS (SATW20_12540).
